# 2-Oxocarboxylic acid metabolism - Plasmodium reichenowi
KEGG pathway prei01210
Organism: Plasmodium reichenowi (Eukaryotes > Protists > Alveolates > Apicomplexans)
Projected from a reference pathway through KEGG orthologs, so not all of it need apply to this organism.
Class: Pathway map

## Citrate cycle, first carbon oxidation, oxaloacetate => 2-oxoglutarate (module M00010, complete in this genome)
Step 1: Oxaloacetate + Acetyl-CoA => Citrate. Citrate + CoA <=> Acetyl-CoA + H2O + Oxaloacetate (R00351, EC 2.3.3.1). Catalysed by citrate synthase: PRSY57_1021900.
Step 2: Citrate => Isocitrate. Citrate <=> cis-Aconitate + H2O (R01325, EC 4.2.1.3). Catalysed by aconitate hydratase: PRSY57_1341100. Then: Isocitrate <=> cis-Aconitate + H2O (R01900, EC 4.2.1.3). Catalysed by aconitate hydratase: PRSY57_1341100. Alternatively: Citrate <=> Isocitrate (R01324, EC 4.2.1.3). Catalysed by aconitate hydratase: PRSY57_1341100.
Step 3: Isocitrate => 2-Oxoglutarate. Isocitrate + NADP+ <=> Oxalosuccinate + NADPH + H+ (R01899, EC 1.1.1.42). Catalysed by isocitrate dehydrogenase: PRSY57_1344700. Then: Oxalosuccinate <=> 2-Oxoglutarate + CO2 (R00268, EC 1.1.1.42). Catalysed by isocitrate dehydrogenase: PRSY57_1344700. Alternatively: Isocitrate + NADP+ <=> 2-Oxoglutarate + CO2 + NADPH + H+ (R00267, EC 1.1.1.42). Catalysed by isocitrate dehydrogenase: PRSY57_1344700.

## Further reactions
- Links 2-Oxoglutarate + L-Phenylalanine and L-Glutamate + Phenylpyruvate. L-Phenylalanine + 2-Oxoglutarate <=> Phenylpyruvate + L-Glutamate (R00694, EC 2.6.1.1). Catalysed by aspartate aminotransferase, mitochondrial: PRSY57_0203600.
- Links 2-Oxoglutarate + L-Tyrosine and L-Glutamate + 3-(4-Hydroxyphenyl)pyruvate. L-Tyrosine + 2-Oxoglutarate <=> 3-(4-Hydroxyphenyl)pyruvate + L-Glutamate (R00734, EC 2.6.1.1). Catalysed by aspartate aminotransferase, mitochondrial: PRSY57_0203600.
- 2-Oxoglutarate => Succinyl-CoA. 2-Oxoglutarate + CoA + NAD+ <=> Succinyl-CoA + CO2 + NADH + H+ (R08549, EC 1.2.1.105). Catalysed by 2-oxoglutarate dehydrogenase E1 component: PRSY57_0820000; dihydrolipoyl dehydrogenase: PRSY57_0815200, PRSY57_1231500; 2-oxoglutarate dehydrogenase E2 component (dihydrolipoamide succinyltransferase): PRSY57_1319800.
- 2-Oxoadipate => Glutaryl-CoA. 2-Oxoadipate + CoA + NAD+ <=> Glutaryl-CoA + CO2 + NADH + H+ (R01933, EC 1.2.1.-). Catalysed by dihydrolipoyl dehydrogenase: PRSY57_0815200, PRSY57_1231500; 2-oxoglutarate dehydrogenase E2 component (dihydrolipoamide succinyltransferase): PRSY57_1319800.
- Pyruvate => Acetyl-CoA. Pyruvate + CoA + NAD+ <=> Acetyl-CoA + CO2 + NADH + H+ (R00209, EC 1.2.1.104). Catalysed by pyruvate dehydrogenase E1 component subunit alpha: PRSY57_1122900; pyruvate dehydrogenase E1 component subunit beta: PRSY57_1445700; dihydrolipoyl dehydrogenase: PRSY57_0815200, PRSY57_1231500; pyruvate dehydrogenase E2 component (dihydrolipoyllysine-residue acetyltransferase): PRSY57_1020200.
- 3-Methyl-2-oxobutanoic acid => 2-Methylpropanoyl-CoA. 3-Methyl-2-oxobutanoic acid + CoA + NAD+ <=> 2-Methylpropanoyl-CoA + CO2 + NADH + H+ (R01210, EC 1.2.1.25). Catalysed by 2-oxoisovalerate dehydrogenase E1 component subunit alpha: PRSY57_1311600; 2-oxoisovalerate dehydrogenase E1 component subunit beta: PRSY57_0503800; dihydrolipoyl dehydrogenase: PRSY57_0815200, PRSY57_1231500; 2-oxoisovalerate dehydrogenase E2 component (dihydrolipoyl transacylase): PRSY57_0303000.
- (S)-3-Methyl-2-oxopentanoic acid => (S)-2-Methylbutanoyl-CoA. (S)-3-Methyl-2-oxopentanoic acid + CoA + NAD+ <=> (S)-2-Methylbutanoyl-CoA + CO2 + NADH + H+ (R03171, EC 1.2.1.25). Catalysed by 2-oxoisovalerate dehydrogenase E1 component subunit alpha: PRSY57_1311600; 2-oxoisovalerate dehydrogenase E1 component subunit beta: PRSY57_0503800; dihydrolipoyl dehydrogenase: PRSY57_0815200, PRSY57_1231500; 2-oxoisovalerate dehydrogenase E2 component (dihydrolipoyl transacylase): PRSY57_0303000.
- Oxaloacetate <=> L-Aspartate. L-Aspartate + 2-Oxoglutarate <=> Oxaloacetate + L-Glutamate (R00355, EC 2.6.1.1). Catalysed by aspartate aminotransferase, mitochondrial: PRSY57_0203600.
- 4-Methyl-2-oxopentanoate => 3-Methylbutanoyl-CoA. 4-Methyl-2-oxopentanoate + CoA + NAD+ <=> 3-Methylbutanoyl-CoA + CO2 + NADH + H+ (R01651, EC 1.2.1.25). Catalysed by 2-oxoisovalerate dehydrogenase E1 component subunit alpha: PRSY57_1311600; 2-oxoisovalerate dehydrogenase E1 component subunit beta: PRSY57_0503800; dihydrolipoyl dehydrogenase: PRSY57_0815200, PRSY57_1231500; 2-oxoisovalerate dehydrogenase E2 component (dihydrolipoyl transacylase): PRSY57_0303000.

## Modules complete in this genome
- Citrate cycle, first carbon oxidation, oxaloacetate => 2-oxoglutarate (M00010)
- Pyruvate oxidation, pyruvate => acetyl-CoA (M00307)
